Reactions with no subsystem in Pyramidobacter piscolens W5455
Subsystem of Generated by homology with MetaCyc database (JunGeng/Microbiota-D3), a genome-scale metabolic model of Pyramidobacter piscolens W5455. It holds 187 reactions and 280 genes.

1. lactate racemase, EC 5.1.2.1
   (S)-lactate <=> (R)-lactate  (system)
   Genes: WP_009165245.1

2. 3',5'-nucleoside bisphosphate phosphatase, EC 3.1.3.97
   Nucleoside-3-5-bisphosphate + H2O => Nucleoside-Monophosphates + phosphate  (system)
   Genes: WP_156797558.1

3. hydroxylamine reductase, EC 1.7.99.1
   A(H2) + hydroxylamine + H+ => ammonium + an oxidized electron carrier + H2O  (system)
   Genes: WP_009165693.1

4. 2''-O-acetyl-ADP-ribose deacetylase
   2''-O-acetyl-ADP-ribose + H2O => acetate + ADP-D-ribose + H+  (system)
   Genes: WP_040550136.1
   Evidence: PMID 21257746

5. 4-hydroxy-L-threonine aldolase
   4-hydroxy-L-threonine <=> glycine + glycolaldehyde  (system)
   Genes: MWL86_RS12475

6. inosine triphosphate pyrophosphatase, EC 3.6.1.66, 3.6.1.9
   ITP + H2O => IMP + diphosphate + H+  (system)
   Genes: WP_050768929.1

7. GTPase;GTP triphosphatase;GTP phosphatase;GTP phosphohydrolase;GTPase, ribosome-stimulated, EC 3.6.5.1, 3.6.5.2, 3.6.5.3, 3.6.5.4, 3.6.5.5, 3.6.5.6, 3.6.1.15
   GTP + H2O => GDP + H+ + phosphate  (system)
   Genes: WP_009163572.1 or WP_009163651.1 or WP_009164888.1 or WP_009164894.1 or tuf or WP_009166188.1 or WP_156797371.1 or WP_156797555.1

8. L-2-hydroxyglutarate oxidase
   (S)-2-hydroxyglutarate + oxygen => 2-oxoglutarate + hydrogen peroxide  (system)
   Genes: MWL86_RS06520

9. allothreonine acetaldehyde-lyase (glycine-forming)
   ALLO-THR => acetaldehyde + glycine  (system)
   Genes: WP_009163784.1

10. 3 methyl-adenine DNA glycosylase, EC 3.2.2.20
   DNA-3-methyladenines + H2O => 3-methyladenine + DNA with removed adenine mismatch leaving an AP site  (system)
   Genes: WP_156797443.1

11. dTTP pyrophosphatase;dTTP pyrophosphohydrolase, EC 3.6.1.9
   dTTP + H2O => diphosphate + H+ + dTMP  (system)
   Genes: MWL86_RS09790

12. aminopeptidase
   Aminopeptidase-Substrates + H2O => Amino-Acids-20 + 2 H+ + C-terminal proteinogenic amino-acid residue  (system)
   Genes: WP_009164263.1 or WP_009165516.1

13. p-aminobenzoylglutamate hydrolase;p-aminobenzoyl-glutamate hydrolase
   N-(4-aminobenzoyl)-L-glutamate + H2O => L-glutamate + 4-aminobenzoate  (system)
   Genes: WP_009163592.1 or MWL86_RS12725 or WP_009164709.1 or WP_009166080.1

14. NADH pyrophosphatase, EC 3.6.1.22
   NADH + H2O => AMP + reduced beta-nicotinamide D-ribonucleotide + 2 H+  (system)
   Genes: nudC

15. protein-(glutamine-N5) methyltransferase, EC 2.1.1.297
   -Gln- + S-Adenosyl-L-methionine => S-adenosyl-L-homocysteine + H+ + N(5)-methyl-L-glutamine residue  (system)
   Genes: prmC

16. S-adenosylhomocysteine deaminase, EC 3.5.4.28
   S-adenosyl-L-homocysteine + H2O => ammonium + S-Inosyl-L-homocysteine  (system)
   Genes: MWL86_RS04430

17. isoaspartyl dipeptidase;isoaspartyl dipeptide hydrolase, EC 3.4.19.5
   CPD-12991 + H2O => Amino-Acids-20 + L-aspartate  (system)
   Genes: WP_009164732.1
   Evidence: PMID 7876157, 4880759

18. serine endoprotease
   General-Protein-Substrates + H2O => 2 H+ + 2 C-terminal proteinogenic amino-acid residue  (system)
   Genes: WP_156797557.1

19. cysteine sulfinate desulfinase
   3-sulfino-L-alanine + H2O => L-alanine + H+ + sulfite  (system)
   Genes: WP_009164391.1 or WP_009164654.1

20. DNA ligase, EC 6.5.1.6, 6.5.1.2
   3-Hydroxy-Terminated-DNAs + 5-Phospho-terminated-DNAs + NAD+ => AMP + DNA-N + beta-nicotinamide D-ribonucleotide + H+  (system)
   Genes: WP_040550357.1

21. xanthosine triphosphate pyrophosphatase, EC 3.6.1.66
   H2O + XTP => diphosphate + H+ + XMP  (system)
   Genes: WP_050768929.1

22. xanthosine-5'-phosphate:ammonia ligase (AMP-forming)
   ammonium + ATP + XMP => AMP + GMP + diphosphate + 2 H+  (system)
   Genes: WP_009165043.1

23. deoxyinosine triphosphate pyrophosphatase, EC 3.6.1.66
   dITP + H2O => dIMP + diphosphate + H+  (system)
   Genes: WP_050768929.1

24. flavin transferase, EC 2.7.1.180
   FAD + -Thr- => AMP + Protein-flavinated-threonines  (system)
   Genes: WP_009163887.1
   Evidence: PMID 23558683

25. 5-monosubstituted-hydantoin racemase, EC 5.1.99.5
   D-5-Monosubstituted-Hydantoins <=> L-5-Monosubstituted-Hydantoins  (system)
   Genes: WP_009165384.1

26. AMP kinase (GTP), EC 2.7.4.4
   AMP + GTP => ADP + GDP  (system)
   Genes: WP_009165404.1
   Evidence: PMID 8650159

27. cobinamide adenosyltransferase, EC 2.5.1.17
   2 ATP + 2 cob(II)inamide + Reduced-Flavoproteins => 2 adenosylcobinamide + Oxidized-Flavoproteins + 2 triphosphate + 2 H+  (system)
   Genes: WP_009164019.1

28. ATPase;ATP phosphatase;ATP triphosphatase, EC 3.6.1.15, 3.6.1.3
   ATP + H2O => ADP + H+ + phosphate  (system)
   Genes: WP_009164365.1

29. diacetyl reductase
   diacetyl + NADH + H+ => ACTN + NAD+  (system)
   Genes: MWL86_RS01670

30. pyruvate formate lyase activating enzyme;Pfl-activating enzyme, EC 1.97.1.4
   -Gly- + Reduced-flavodoxins + S-Adenosyl-L-methionine => 5'-deoxyadenosine + FMNH + -Gly(.)- + L-methionine + H+  (system)
   Genes: WP_040549989.1

31. aminotransferase
   (indol-3-yl)pyruvate + L-methionine <=> 4-(methylsulfanyl)-2-oxobutanoate + L-tryptophan  (system)
   Genes: MWL86_RS10520
   Evidence: PMID 23377040

32. L-serine dehydratase;L-serine ammonia-lyase;serine deaminase;L-serine deaminase, EC 4.3.1.17
   L-serine => ammonium + pyruvate  (system)
   Genes: WP_009165131.1 or sdaAA

33. D-alanine transaminase
   D-alanine + pyridoxal 5'-phosphate <=> pyridoxamine 5'-phosphate + pyruvate  (system)
   Genes: WP_009163784.1

34. 4-hydroxy-4-methyl-2-oxoglutarate aldolase, EC 4.1.3.17
   (R)-4-hydroxy-4-methyl-2-oxoglutarate <=> 2 pyruvate  (system)
   Genes: MWL86_RS10550 or MWL86_RS12535

35. carbamoyltransferase
   ATP + carbamoyl phosphate + C-terminal L-cysteine + H2O => AMP + C-terminal S-carboxamide-L-cysteinyl residue + diphosphate + H+ + phosphate  (system)
   Genes: WP_009164284.1

36. [HypE]-S-carboxamide dehydratase
   ATP + C-terminal S-carboxamide-L-cysteinyl residue => ADP + HypE-S-cyanate + H+ + phosphate  (system)
   Genes: WP_009165172.1
   Evidence: PMID 15291820

37. 2,3-diaminopropionate ammonia-lyase, EC 4.3.1.15
   2-amino-3-ammoniopropanoate + H2O => 2 ammonium + pyruvate  (system)
   Genes: WP_009163975.1

38. protein-methionine-S-oxide reductase, EC 1.8.4.11
   (2S)-2-amino-4-[(S)-methylsulfinyl]butanoic acid residue + Red-Thioredoxin => Ox-Thioredoxin + Protein-L-methionine + H2O  (system)
   Genes: msrA or WP_009166091.1

39. methionine aminopeptidase, EC 3.4.11.18
   Protein-With-N-Terminal-Met + H2O => L-methionine + N-Terminal amino acid  (system)
   Genes: map

40. peptide deformylase, EC 3.5.1.88
   (2S)-2-(formylamino)-4-(methylthio)butanoyl + H2O => formate + (2S)-2-ammonio-4-(methylsulfanyl)butanoyl  (system)
   Genes: def

41. precorrin-2 cobaltochelatase, EC 4.99.1.3
   Co2+ + precorrin-2 => cobalt-precorrin-2 + 4 H+  (system)
   Genes: WP_156797468.1

42. N-acetylmuramoyl-L-alanine amidase;N-acetylmuramyl-L-alanine amidase, EC 3.5.1.28, 3.4.24.32
   Peptidoglycans + H2O => ditrans,octacis-undecaprenyldiphospho-N-acetyl-(N-acetylglucosaminyl)muramate + CPD-17583  (system)
   Genes: WP_156797554.1
   Evidence: PMID 6126517, 5777325, 809432, 803507

43. (R)-2-hydroxyisocaproyl-CoA dehydratase activator
   2 ATP + 4Fe-4S+2 + Reduced-flavodoxins + 2 H2O => 2 ADP + FMNH + 3 H+ + 2 phosphate + 2-Hydroxyglutaryl-CoA-Dehydratases  (system)
   Genes: MWL86_RS00365

44. Beta-Ala-His dipeptidase, EC 3.4.13.20
   carnosine + H2O => beta-alanine + L-histidine  (system)
   Genes: WP_083798313.1

45. tripeptide aminopeptidase, EC 3.4.11.4
   L-amino acid tripeptide zwitterion + H2O => Amino-Acids-20 + DIPEPTIDES  (system)
   Genes: WP_009164794.1

46. Dipeptidase 1;dehydropeptidase;Dipeptidase 2, EC 3.4.13.19
   DIPEPTIDES + H2O => 2 Amino-Acids-20  (system)
   Genes: WP_009164603.1

47. DNA-formamidopyrimidine glycosylase, EC 3.2.2.23
   DNA-containing-diamino-hydro-formamidops + H2O => 2,6-diamino-4-hydroxy-5-(N-methyl)formamidopyrimidine + DNA with removed adenine mismatch leaving an AP site  (system)
   Genes: WP_009165915.1

48. lipoate-apo-GcvH protein ligase;lipoate:protein ligase, EC 6.3.1.20
   ATP + Gcv-H + (R)-lipoate => AMP + diphosphate + PROTEIN-LIPOYLLYSINE + H+  (system)
   Genes: lplA

49. peroxiredoxin;lipid hydroperoxide peroxidase;thiol peroxidase, EC 1.11.1.15
   Alkyl-Hydro-Peroxides + Red-Thioredoxin => Alcohols + Ox-Thioredoxin + H2O  (system)
   Genes: tpx
   Evidence: PMID 12033427

50. methionine-S-sulfoxide reductase;methionine sulfoxide reductase, EC 1.8.4.13
   L-methionine-(S)-S-oxide + Red-Thioredoxin => L-methionine + Ox-Thioredoxin + H2O  (system)
   Genes: msrA or WP_009166091.1

51. Sox enzyme system
   8 e- + 11 H+ + 2 sulfate <=> thiosulfate + 5 H2O  (system)
   Genes: WP_009164137.1

52. 23S rRNA pseudouridine1911/1915/1917 synthase, EC 5.4.99.23
   23S-rRNA-uridine1911-1915-1917 => 23S-rRNA-pseudouridine1911-1915-1917  (system)
   Genes: WP_009165657.1 or WP_156797440.1

53. 23S rRNA pseudouridine2605 synthase, EC 5.4.99.22
   23S-rRNA-uridine2605 => 23S-rRNA-pseudouridine2605  (system)
   Genes: MWL86_RS07845

54. 23S rRNA pseudouridine2604 synthase, EC 5.4.99.21
   23S-rRNA-uridine2604 => 23S-rRNA-pseudouridine2604  (system)
   Genes: WP_009164382.1

55. D-threo-3-hydroxyaspartate ammonia-lyase, EC 4.3.1.27
   (3R)-3-hydroxy-D-aspartate <=> ammonium + oxaloacetate  (system)
   Genes: WP_083798217.1

56. (2Z,6E)-farnesyl diphosphate mono-trans,poly-cis-dodecaprenyl diphosphate synthase, EC 2.5.1.88
   (2Z,6E)-farnesyl diphosphate + 9 isopentenyl diphosphate <=> omega, mono-trans,deca-cis-dodecaprenyl diphosphate + 9 diphosphate  (system)
   Genes: WP_009164842.1

57. dihydrolipoamide dehydrogenase;dihydrolipoyl dehydrogenase;protein N6-(dihydrolipoyl)lysine:NAD+ oxidoreductase, EC 1.8.1.4
   (R)-N(6)-dihydrolipoyl-L-lysine residue + NAD+ => Lipoyl-Protein-N6-lipoyllysine + NADH + H+  (system)
   Genes: WP_009164422.1

58. peptidyl-tRNA hydrolase, EC 3.1.1.29
   N-Substituted-Aminoacyl-tRNA + H2O => N-Substituted-Amino-Acids + H+ + an uncharged tRNA  (system)
   Genes: WP_009166179.1

59. tRNA (guanine37-N1)-methyltransferase;tRNA m1G37 methyltransferase, EC 2.1.1.228
   Guanine37-in-tRNA + S-Adenosyl-L-methionine => S-adenosyl-L-homocysteine + H+ + an N1-methylguanine37 in tRNA  (system)
   Genes: WP_009163510.1

60. tRNA pseudouridine38-40 synthase, EC 5.4.99.12
   a tRNA uridine38-40 => a pseudouridine38-40 in tRNA  (system)
   Genes: truA

61. selenite ABC transporter;selenite  ABC transporter
   ATP + H2O => ADP + H+ + phosphate  (system)
   Genes: WP_009163609.1

62. D-aminoacyl-tRNA deacylase, EC 3.1.1.96
   D-aminoacyl-tRNAs + H2O => D-Amino-Acids + H+ + an uncharged tRNA  (system)
   Genes: dtd

63. sulfate  ABC transporter;sulfate ABC transporter
   ATP + H2O => ADP + H+ + phosphate  (system)
   Genes: WP_009163609.1

64. transport of phosphate, EC 7.3.2.1
   ATP + H2O => ADP + H+ + phosphate  (system)
   Genes: MWL86_RS10340

65. lipid II flippase
   =>
   Genes: WP_040551147.1

66. Transport of L-Ala-D-Glu-meso-A2pm
   ATP + H2O => ADP + H+ + phosphate  (system)
   Genes: MWL86_RS05645 or MWL86_RS05650 or MWL86_RS01100 or MWL86_RS01095 or WP_009163857.1 or WP_009163927.1 or MWL86_RS01495 or MWL86_RS01490 or MWL86_RS04200 or MWL86_RS04195 or MWL86_RS04190 or WP_009164545.1 or MWL86_RS03725 or MWL86_RS03720 or WP_009165256.1 or WP_009165257.1 or MWL86_RS02210 or MWL86_RS02205 or MWL86_RS04705 or WP_040551046.1 or WP_040551058.1

67. tRNA cytosine32 2-sulfurtransferase
   ATP + 16S rRNA cytosine + C15812 + H+ + 2 Reduced-ferredoxins => 2-Thiocytosine-32-In-tRNAs + AMP + -Cys- + 2 Oxidized-ferredoxins + diphosphate  (system)
   Genes: WP_009166116.1

68. 10-formyltetrahydrofolate:L-methionyl-tRNAfMet N-formyltransferase, EC 2.1.2.9
   FORMYL-THF-GLU-N + L-methionyl-tRNA(fMet) => N-formyl-L-methionyl-tRNA(fMet) + H+ + H4PteGlun  (system)
   Genes: WP_009164469.1

69. transport of glutathione
   ATP + H2O => ADP + H+ + phosphate  (system)
   Genes: MWL86_RS05655 or WP_009163637.1 or MWL86_RS01105 or MWL86_RS01080 or WP_009163856.1 or WP_009163859.1 or WP_009163860.1 or MWL86_RS00485 or MWL86_RS01485 or WP_009164548.1 or MWL86_RS04165 or MWL86_RS03735 or MWL86_RS03730 or WP_009165258.1 or WP_009165259.1 or WP_009165510.1 or WP_009165547.1 or WP_009165662.1 or WP_009165885.1 or MWL86_RS06450 or WP_040549883.1 or WP_083798314.1

70. murein transpeptidase;peptidoglycan DD transpeptidase, EC 3.4.16.4
   2 a peptidoglycan dimer (meso-diaminopimelate containing) => a peptidoglycan with D,D cross-links (meso-diaminopimelate containing) + D-alanine  (system)
   Genes: MWL86_RS05290 or WP_009165490.1
   Evidence: PMID 11555614

71. transport of succinate;succinate:H+ symporter;succinate transporter
   <=>
   Genes: MWL86_RS12470

72. tRNA adenosine34 deaminase
   H+ + H2O + [tRNAArg2]-adenosine34 => ammonium + Hypoxanthine-37-In-tRNA-Alanines  (system)
   Genes: WP_083798249.1

73. Zn2+ ABC transporter
   ATP + H2O => ADP + H+ + phosphate  (system)
   Genes: MWL86_RS11110

74. putrescine/spermidine ABC transporter
   ATP + H2O => ADP + H+ + phosphate  (system)
   Genes: WP_009163988.1

75. 16S rRNA 2'-O-ribose C1402 methyltransferase, EC 2.1.1.198
   16S rRNA cytosine + S-Adenosyl-L-methionine => 16S-rRNA-2-O-methylcytidine1402 + S-adenosyl-L-homocysteine + H+  (system)
   Genes: WP_009165478.1

76. tRNA m2A37 methyltransferase
   2 Reduced-2Fe-2S-Ferredoxins + 2 S-Adenosyl-L-methionine + 16S -rRNA adenine => S-adenosyl-L-homocysteine + 5'-deoxyadenosine + L-methionine + 2 Oxidized-2Fe-2S-Ferredoxins + 2-O-methyladenosine1067 in 23S rRNA  (system)
   Genes: WP_156797489.1

77. deoxycholate efflux pump
   =>
   Genes: MWL86_RS07985 or WP_009166212.1

78. cobinamide ABC transporter
   ATP + H2O => ADP + H+ + phosphate  (system)
   Genes: WP_009163552.1 or MWL86_RS06065 or MWL86_RS00505 or WP_156797389.1

79. 16S rRNA m4C1402 methyltransferase, EC 2.1.1.199
   16S rRNA cytosine + S-Adenosyl-L-methionine => 16S-rRNA-N4-methylcytidine1402 + S-adenosyl-L-homocysteine + H+  (system)
   Genes: WP_156797494.1

80. 16S rRNA m5C967 methyltransferase, EC 2.1.1.176
   16S-rRNA-cytosine967 + S-Adenosyl-L-methionine => 16S-rRNA-5-O-methylcytosine967 + S-adenosyl-L-homocysteine + H+  (system)
   Genes: MWL86_RS00190

81. cytosine transporter
   <=>
   Genes: MWL86_RS12410

82. 23S rRNA m2A2503 methyltransferase, EC 2.1.1.192
   23S-rRNA-adenine-2503 + 2 Reduced-2Fe-2S-Ferredoxins + 2 S-Adenosyl-L-methionine => 23S-rRNA-2-methyladenine2503 + S-adenosyl-L-homocysteine + 5'-deoxyadenosine + L-methionine + 2 Oxidized-2Fe-2S-Ferredoxins  (system)
   Genes: WP_156797489.1

83. sodium independent tryptophan transport;Sodium independent tryptophan transport
   =>
   Genes: MWL86_RS01820

84. lanthionine ABC transporter
   ATP + H2O => ADP + H+ + phosphate  (system)
   Genes: MWL86_RS07700 or MWL86_RS05075 or WP_009164648.1 or WP_009164649.1 or MWL86_RS11750 or WP_009165898.1 or WP_009165899.1 or WP_040550567.1 or WP_040550892.1 or WP_050768890.1 or WP_050768902.1

85. 23S rRNA m5U1939 methyltransferase, EC 2.1.1.190
   23S-rRNA-uracil-1939 + S-Adenosyl-L-methionine => 23S-rRNA 5-methyluridine + S-adenosyl-L-homocysteine + H+  (system)
   Genes: WP_009166101.1

86. putative inorganic phosphate export protein
   =>
   Genes: WP_009164114.1

87. D-allose ABC transporter
   ATP + H2O => ADP + H+ + phosphate  (system)
   Genes: WP_009165933.1 or WP_040550034.1 or WP_156797539.1

88. transport of malate
   <=>
   Genes: MWL86_RS12470

89. 16S rRNA (cytidine1409-2'-O)-methyltransferase, EC 2.1.1.227
   16S-rRNA-cytidine1409 + S-Adenosyl-L-methionine => 16S-rRNA-2-O-methylcytidine1409 + S-adenosyl-L-homocysteine + H+  (system)
   Genes: MWL86_RS06940

90. 23S rRNA 2'-O-ribose G2251 methyltransferase, EC 2.1.1.185
   23S-rRNA-guanine-2551 + S-Adenosyl-L-methionine => 2-O-methylguanosine2251 in 23S rRNA + S-adenosyl-L-homocysteine + H+  (system)
   Genes: WP_009166089.1

91. 23S rRNA m5C1962 methyltransferase, EC 2.1.1.191
   23S-rRNA-cytosine-1962 + S-Adenosyl-L-methionine => 23S-rRNA-5-methylcytosine1962 + S-adenosyl-L-homocysteine + H+  (system)
   Genes: MWL86_RS10385

92. 23S rRNA (cytidine1920-2'-O)-methyltransferase, EC 2.1.1.226
   23S-rRNA-cytidine-1920 + S-Adenosyl-L-methionine => 23S-rRNA-2-O-methylcytidine1920 + S-adenosyl-L-homocysteine + H+  (system)
   Genes: MWL86_RS06940

93. Sodium independent tyrosine transport
   =>
   Genes: MWL86_RS01820

94. formate transporter
   <=>
   Genes: WP_009164077.1

95. N-acetyl-DL-methionine transport
   ATP + H2O => ADP + H+ + phosphate  (system)
   Genes: MWL86_RS00745 or MWL86_RS00110 or WP_009164122.1 or WP_009165364.1 or MWL86_RS03105 or WP_009165994.1 or WP_040550251.1 or MWL86_RS03100 or WP_050768841.1

96. transport of beta-D-galactofuranose
   ATP + H2O => ADP + H+ + phosphate  (system)
   Genes: WP_040551152.1

97. transport of L-valine, EC 7.4.2.2
   ATP + H2O => ADP + H+ + phosphate  (system)
   Genes: MWL86_RS01475 or MWL86_RS01470 or WP_009164443.1 or WP_009165353.1 or MWL86_RS01410 or WP_009165834.1 or WP_009165835.1 or WP_009165836.1 or WP_040550443.1 or MWL86_RS01420 or WP_040550990.1 or WP_040551142.1

98. transport of adenine
   <=>
   Genes: MWL86_RS08735

99. maltose ABC transporter, EC 7.5.2.1
   ATP + H2O => ADP + H+ + phosphate  (system)
   Genes: WP_009163497.1

100. Fe2+ transporter
   =>
   Genes: WP_009163894.1 or WP_009164564.1

101. L-phenylalanine transport;transport of L-phenylalanine, EC 7.4.2.2
   ATP + H2O => ADP + H+ + phosphate  (system)
   Genes: MWL86_RS01475 or MWL86_RS01470 or WP_009164443.1 or WP_009165353.1 or MWL86_RS01410 or WP_009165834.1 or WP_009165835.1 or WP_009165836.1 or WP_040550443.1 or MWL86_RS01420 or WP_040550990.1 or WP_040551142.1

102. Cu-ATPase;copper-transporting ATPase;Cu transporting P-type ATPase;copper P1B-ATPase
   ATP + H2O => ADP + H+ + phosphate  (system)
   Genes: WP_009165081.1
   Evidence: PMID 7499355

103. branched chain amino acid transporter BrnQ
   <=>
   Genes: brnQ

104. L-cystine ABC transporter
   ATP + H2O => ADP + H+ + phosphate  (system)
   Genes: MWL86_RS07700 or MWL86_RS05075 or WP_009164648.1 or WP_009164649.1 or MWL86_RS11750 or WP_009165898.1 or WP_009165899.1 or WP_040550567.1 or WP_040550892.1 or WP_050768890.1 or WP_050768902.1

105. transport of L-aspartate;L-aspartate:H+ symporter;aspartate transport
   <=>
   Genes: MWL86_RS02330 or MWL86_RS10545 or MWL86_RS12470 or WP_009166078.1

106. maltotriose ABC transporter, EC 7.5.2.1
   ATP + H2O => ADP + H+ + phosphate  (system)
   Genes: WP_009163497.1

107. Transport of a dipeptide
   ATP + H2O => ADP + H+ + phosphate  (system)
   Genes: MWL86_RS12495 or MWL86_RS01500 or WP_009164789.1 or WP_009165511.1 or MWL86_RS02220 or WP_009165661.1 or MWL86_RS06430 or WP_009165884.1 or MWL86_RS06445 or MWL86_RS01085 or WP_040550159.1 or MWL86_RS01480 or WP_156797517.1

108. transport of D-ribose
   ATP + H2O => ADP + H+ + phosphate  (system)
   Genes: WP_009163567.1

109. transport of ferric enterobactin
   ATP + H2O => ADP + H+ + phosphate  (system)
   Genes: WP_009163551.1 or WP_009164275.1 or WP_009165431.1 or MWL86_RS06405

110. transport of malate
   <=>
   Genes: MWL86_RS12470

111. xanthine:H+ symporter XanQ;xanthine:H+ symporter XanP
   <=>
   Genes: WP_040550746.1

112. taurine ABC transporter
   ATP + H2O => ADP + H+ + phosphate  (system)
   Genes: MWL86_RS00465 or MWL86_RS00460 or WP_009165532.1 or MWL86_RS12655

113. putrescine/spermidine ABC transporter;transport of putresince
   ATP + H2O => ADP + H+ + phosphate  (system)
   Genes: WP_009163988.1

114. novobiocin efflux pump
   =>
   Genes: MWL86_RS07985 or WP_009166212.1

115. ferric coprogen ABC transporter
   ATP + H2O => ADP + H+ + phosphate  (system)
   Genes: MWL86_RS12570 or MWL86_RS06070

116. O-acetyl-L-serine exporter;export of O-acetyl-L-serine
   =>
   Genes: MWL86_RS12450

117. L-glutamate:H+ symporter
   <=>
   Genes: MWL86_RS02330 or MWL86_RS10545 or WP_009166078.1

118. pantothenate:Na+ symporter
   <=>
   Genes: panF or WP_009164629.1

119. vitamin B12 ABC transporter
   ATP + H2O => ADP + H+ + phosphate  (system)
   Genes: WP_009163552.1 or MWL86_RS06065 or MWL86_RS00505 or WP_156797389.1

120. p-aminobenzoyl glutamate:H+ symporter
   <=>
   Genes: WP_009163796.1

121. nickel ABC transporter
   ATP + H2O => ADP + H+ + phosphate  (system)
   Genes: WP_009163490.1 or MWL86_RS04160

122. Cu+ exporting P-type ATPase
   ATP + H2O => ADP + H+ + phosphate  (system)
   Genes: WP_009165121.1

123. methionine transport
   ATP + H2O => ADP + H+ + phosphate  (system)
   Genes: MWL86_RS00745 or MWL86_RS00110 or WP_009164122.1 or WP_009165364.1 or MWL86_RS03105 or WP_009165994.1 or WP_040550251.1 or MWL86_RS03100 or WP_050768841.1

124. transport of 2-dehydro-3-deoxy-D-gluconate
   <=>
   Genes: WP_009165941.1

125. fumarate transporter;transport of fumarate
   <=>
   Genes: MWL86_RS12470

126. Sodium independent leucine transport;sodium independent leucine plasma membrane transport
   =>
   Genes: MWL86_RS01820

127. urate:H+ symporter
   <=>
   Genes: WP_040550746.1

128. L-methionine S-oxide transport
   ATP + H2O => ADP + H+ + phosphate  (system)
   Genes: MWL86_RS00745 or MWL86_RS00110 or WP_009164122.1 or WP_009165364.1 or MWL86_RS03105 or WP_009165994.1 or WP_040550251.1 or MWL86_RS03100 or WP_050768841.1

129. choline:H+ symporter
   <=>
   Genes: MWL86_RS06485

130. D-cystine ABC transporter
   ATP + H2O => ADP + H+ + phosphate  (system)
   Genes: MWL86_RS07700 or MWL86_RS05075 or WP_009164648.1 or WP_009164649.1 or MWL86_RS11750 or WP_009165898.1 or WP_009165899.1 or WP_040550567.1 or WP_040550892.1 or WP_050768890.1 or WP_050768902.1

131. homocystine ABC transporter
   ATP + H2O => ADP + H+ + phosphate  (system)
   Genes: MWL86_RS07700 or MWL86_RS05075 or WP_009164648.1 or WP_009164649.1 or MWL86_RS11750 or WP_009165898.1 or WP_009165899.1 or WP_040550567.1 or WP_040550892.1 or WP_050768890.1 or WP_050768902.1

132. branched chain amino acid transporter BrnQ
   <=>
   Genes: brnQ

133. djenkolate ABC transporter
   ATP + H2O => ADP + H+ + phosphate  (system)
   Genes: MWL86_RS07700 or MWL86_RS05075 or WP_009164648.1 or WP_009164649.1 or MWL86_RS11750 or WP_009165898.1 or WP_009165899.1 or WP_040550567.1 or WP_040550892.1 or WP_050768890.1 or WP_050768902.1

134. transport of glycerol-3-phosphate
   ATP + H2O => ADP + H+ + phosphate  (system)
   Genes: MWL86_RS00820

135. Zn2+-exporting ATPase
   ATP + H2O => ADP + H+ + phosphate  (system)
   Genes: WP_009165893.1

136. transport of a quarternary amine
   ATP + H2O => ADP + H+ + phosphate  (system)
   Genes: WP_156797449.1

137. 4-phospho-D-tetronate 3-dehydrogenase, EC 1.1.1.408
   4-phospho-D-threonate + NAD+ => CO2 + glycerone phosphate + NADH  (system)
   Genes: WP_156797536.1

138. maltotetraose ABC transporter, EC 7.5.2.1
   ATP + H2O => ADP + H+ + phosphate  (system)
   Genes: WP_009163497.1

139. transport of ferric dicitrate
   ATP + H2O => ADP + H+ + phosphate  (system)
   Genes: MWL86_RS08115

140. K+ transporter Kup;K+ transporter TrkH;K+ transporter TrkG
   <=>
   Genes: WP_009164766.1

141. jasmonoyl-L-isoleucine hydrolase, EC 3.5.1.127
   (+)-7-epi-jasmonoyl-L-isoleucine + H2O => (+)-7-epi-jasmonate + L-isoleucine  (system)
   Genes: MWL86_RS00790 or MWL86_RS12400 or WP_156797373.1
   Evidence: PMID 17291501

142. transport of orotate
   <=>
   Genes: MWL86_RS12470

143. selenate ABC transporter;selenate  ABC transporter
   ATP + H2O => ADP + H+ + phosphate  (system)
   Genes: WP_009163609.1

144. thiosulfate ABC transporter
   ATP + H2O => ADP + H+ + phosphate  (system)
   Genes: WP_009163609.1

145. transport of proline
   ATP + H2O => ADP + H+ + phosphate  (system)
   Genes: WP_156797449.1

146. 7,8-dihydro-8-oxoguanine DNA glycosylase, EC 3.2.2.23
   DNA-With-GO + H2O => 7,8-dihydro-8-oxoguanine + DNA with removed adenine mismatch leaving an AP site  (system)
   Genes: WP_009165915.1

147. ferrichrome ABC transporter
   ATP + H2O => ADP + H+ + phosphate  (system)
   Genes: MWL86_RS12570 or MWL86_RS06070

148. cysteine exporter;export of L-cysteine
   =>
   Genes: MWL86_RS12450

149. transport of an aliphatic sulfonate
   ATP + H2O => ADP + H+ + phosphate  (system)
   Genes: WP_009165717.1 or WP_156797522.1

150. acetoacetate transporter
   =>
   Genes: MWL86_RS02510

151. pyruvate:H+ symporter
   <=>
   Genes: WP_009164901.1

152. transport of a glycerophosphodiester
   ATP + H2O => ADP + H+ + phosphate  (system)
   Genes: MWL86_RS00820

153. Sodium independent arginine transport;L-arginine exporter;sodium independent arginine plasma membrane transport
   <=>
   Genes: MWL86_RS01820

154. L-arginine transporter, EC 7.4.2.1
   ATP + H2O => ADP + H+ + phosphate  (system)
   Genes: WP_083798336.1

155. transport of molybdate;molybdate ABC transporter
   ATP + H2O => ADP + H+ + phosphate  (system)
   Genes: WP_009163609.1

156. diaminopimelate ABC transporter
   ATP + H2O => ADP + H+ + phosphate  (system)
   Genes: MWL86_RS07700 or MWL86_RS05075 or WP_009164648.1 or WP_009164649.1 or MWL86_RS11750 or WP_009165898.1 or WP_009165899.1 or WP_040550567.1 or WP_040550892.1 or WP_050768890.1 or WP_050768902.1

157. V-type Na+-translocating ATPase, EC 7.2.2.1
   ATP + H2O <=> ADP + H+ + phosphate  (system)
   Genes: MWL86_RS05465 or WP_009165703.1 or WP_009165704.1

158. branched chain amino acid transporter BrnQ
   <=>
   Genes: brnQ

159. Sodium independent phenylalanine transport
   =>
   Genes: MWL86_RS01820

160. transport of alpha-D-galactofuranose
   ATP + H2O => ADP + H+ + phosphate  (system)
   Genes: WP_040551152.1

161. transport of L-leucine;L-leucine transport, EC 7.4.2.2
   ATP + H2O => ADP + H+ + phosphate  (system)
   Genes: MWL86_RS01475 or MWL86_RS01470 or WP_009164443.1 or WP_009165353.1 or MWL86_RS01410 or WP_009165834.1 or WP_009165835.1 or WP_009165836.1 or WP_040550443.1 or MWL86_RS01420 or WP_040550990.1 or WP_040551142.1

162. transport of L-isoleucine, EC 7.4.2.2
   ATP + H2O => ADP + H+ + phosphate  (system)
   Genes: MWL86_RS01475 or MWL86_RS01470 or WP_009164443.1 or WP_009165353.1 or MWL86_RS01410 or WP_009165834.1 or WP_009165835.1 or WP_009165836.1 or WP_040550443.1 or MWL86_RS01420 or WP_040550990.1 or WP_040551142.1

163. 2,3-diketo-L-gulonate:Na+ symporter
   =>
   Genes: WP_009164337.1 or MWL86_RS08425 or MWL86_RS05055 or WP_009164617.1 or WP_009164832.1 or WP_009164906.1 or WP_009164908.1 or MWL86_RS10660 or WP_009165096.1 or WP_009165125.1 or WP_009166006.1 or WP_009166008.1 or WP_156797453.1

164. methionine transport
   ATP + H2O => ADP + H+ + phosphate  (system)
   Genes: MWL86_RS00745 or MWL86_RS00110 or WP_009164122.1 or WP_009165364.1 or MWL86_RS03105 or WP_009165994.1 or WP_040550251.1 or MWL86_RS03100 or WP_050768841.1

165. pyridinium-3,5-biscarboxylic acid mononucleotide sulfurtransferase, EC 4.4.1.37
   ATP + pyridin-1-ium-3,5-dicarboxylate mononucleotide + -Cys- => AMP + a [LarE]-dehydroalanine + pyridin-1-ium-3-carboxylate-5-thiocarboxylate mononucleotide + diphosphate  (system)
   Genes: larE

166. pyridinium-3-carboxylate-5-thiocarboxylate mononucleotide sulfurtransferase, EC 4.4.1.37
   ATP + pyridin-1-ium-3-carboxylate-5-thiocarboxylate mononucleotide + -Cys- => AMP + a [LarE]-dehydroalanine + pyridin-1-ium-3,5-bisthiocarboxylate mononucleotide + diphosphate  (system)
   Genes: larE

167. water channel AqpZ
   <=>
   Genes: WP_009164082.1

168. citrate lyase, EC 4.1.3.6
   citrate => acetate + oxaloacetate  (system)
   Genes: MWL86_RS06310 or citF or WP_009165985.1

169. thiamin(e) ABC transporter
   ATP + H2O => ADP + H+ + phosphate  (system)
   Genes: WP_009163916.1

170. transport of L-glutamine, EC 7.4.2.1
   ATP + H2O => ADP + H+ + phosphate  (system)
   Genes: MWL86_RS05070 or MWL86_RS03165 or MWL86_RS03155 or MWL86_RS11755

171. TatABCE protein export complex
   =>
   Genes: tatC

172. alkyl hydroperoxide reductase
   Alkyl-Hydro-Peroxides + NADH + H+ => Alcohols + NAD+ + H2O  (system)
   Genes: ahpC

173. transport of glutamate
   <=>
   Genes: gltS

174. H+-exporting diphosphatase;vacuolar H+-PPase, EC 7.1.3.1
   diphosphate + H2O => H+ + 2 phosphate  (system)
   Genes: WP_009165514.1

175. pyrazinamidase, EC 3.5.1.4
   pyrazinamide + H2O => ammonium + pyrazine-2-carboxylate  (system)
   Genes: WP_009166161.1

176. transport of lipopolysaccharide
   ATP + H2O => ADP + H+ + phosphate  (system)
   Genes: lptB

177. Na(+)-translocating NADH-quinone reductase, EC 7.2.1.1
   NADH + H+ + UQ => NAD+ + UQH2  (system)
   Genes: MWL86_RS01590 or WP_009165292.1 or rsxA

178. purine nucleoside phosphorylase;purine-nucleoside:phosphate ribosyltransferase, EC 2.4.2.1
   phosphate + Purine-Ribonucleosides <=> Purine-Bases + alpha-D-ribose-1-phosphate  (system)
   Genes: WP_040550479.1

179. phenylserine aldolase, EC 4.1.2.26
   L-threo-3-phenylserine => benzaldehyde + glycine  (system)
   Genes: MWL86_RS12475

180. phosphoglycerol transferase, EC 2.7.8.20
   L-1-PHOSPHATIDYL-GLYCEROL + MDO-D-Glucoses <=> CPD-16400 + 1,2-Diacyl-sn-glycerol + H+  (system)
   Genes: MWL86_RS04840

181. peptidyl-prolyl cis-trans isomerase;Peptidyl-prolyl cis-trans isomerase B, EC 5.2.1.8
   Peptidylproline (omega=180) <=> Peptidylproline (omega=0)  (system)
   Genes: WP_156797454.1

182. selenocysteine lyase, EC 4.4.1.16
   A(H2) + L-selenocysteine => an oxidized electron carrier + L-alanine + 2 H+ + selenide  (system)
   Genes: WP_009164391.1 or WP_009164654.1

183. nucleoside triphosphate pyrophosphohydrolase, EC 3.6.1.9
   Nucleoside-Triphosphates + H2O => Nucleoside-Monophosphates + diphosphate + H+  (system)
   Genes: mazG

184. L-allo-threonine aldolase, EC 4.1.2.48, 4.1.2.49
   L-allo-threonine => acetaldehyde + glycine  (system)
   Genes: MWL86_RS12475

185. protein methylthiotransferase, EC 2.8.4.4
   A(H2) + Asp(-) + 2 S-Adenosyl-L-methionine + S-sulfanyl-[sulfur acceptor] => S-adenosyl-L-homocysteine + an oxidized electron carrier + 5'-deoxyadenosine + L-methionine + 2 H+ + 3-(methylsulfanyl)-L-aspartate residue + Unsulfurated-Sulfur-Acceptors  (system)
   Genes: WP_009164099.1

186. cysteine desulfurtrase;cysteine desulfurase;L-cysteine desulfurase, EC 2.8.1.7
   L-cysteine + Unsulfurated-Sulfur-Acceptors => L-alanine + S-sulfanyl-[sulfur acceptor]  (system)
   Genes: WP_009164391.1 or WP_009164654.1

187. isopentenyl-adenosine tRNA methylthiolase, EC 2.8.4.3
   2-methylthio-N-dimethylallyladenosine37 in tRNA + A(H2) + 2 S-Adenosyl-L-methionine + S-sulfanyl-[sulfur acceptor] => S-adenosyl-L-homocysteine + an oxidized electron carrier + 5'-deoxyadenosine + 2-methylsulfanyl-N6-dimethylallyladenosine37 in tRNA + L-methionine + 2 H+ + Unsulfurated-Sulfur-Acceptors  (system)
   Genes: WP_009165203.1 or WP_050768867.1

Genes: WP_009165245.1, WP_156797558.1, WP_009165693.1, WP_009165043.1, WP_040550136.1, MWL86_RS12475, WP_050768929.1, WP_009164099.1, WP_009163572.1, WP_009163651.1, WP_009164888.1, WP_009164894.1, tuf, WP_009166188.1, WP_156797371.1, WP_156797555.1, MWL86_RS06520, WP_009163784.1, WP_156797443.1, MWL86_RS09790, WP_009165203.1, WP_050768867.1, WP_009164263.1, WP_009165516.1, WP_009163592.1, MWL86_RS12725, WP_009164709.1, WP_009166080.1, nudC, prmC, WP_009164732.1, WP_156797557.1, WP_009164391.1, WP_009164654.1, WP_040550357.1, MWL86_RS10520, WP_009163887.1, WP_009165384.1, WP_009165404.1, WP_009164019.1, WP_009164365.1, MWL86_RS01670, WP_040549989.1, WP_009165131.1, sdaAA, WP_009164284.1, WP_009163975.1, msrA, WP_009166091.1, map, def, WP_156797468.1, WP_156797554.1, MWL86_RS00365, WP_083798313.1, WP_009164603.1, WP_009164794.1, WP_009165915.1, lplA, tpx, MWL86_RS10550, MWL86_RS12535, WP_009164137.1, WP_009165657.1, WP_156797440.1, MWL86_RS07845, WP_009164382.1, WP_083798217.1, WP_009165172.1, WP_009164842.1, WP_009164422.1, WP_009166179.1, WP_009163510.1, truA, WP_009163609.1, dtd, MWL86_RS10340, WP_040551147.1, MWL86_RS05645, MWL86_RS05650, MWL86_RS01100, MWL86_RS01095, WP_009163857.1, WP_009163927.1, MWL86_RS01495, MWL86_RS01490, MWL86_RS04200, MWL86_RS04195, MWL86_RS04190, WP_009164545.1, MWL86_RS03725, MWL86_RS03720, WP_009165256.1, WP_009165257.1, MWL86_RS02210, MWL86_RS02205, MWL86_RS04705, WP_040551046.1, WP_040551058.1, WP_009166116.1, WP_009164469.1, MWL86_RS05655, WP_009163637.1, MWL86_RS01105, MWL86_RS01080, WP_009163856.1, WP_009163859.1, WP_009163860.1, MWL86_RS00485, MWL86_RS01485, WP_009164548.1, MWL86_RS04165, MWL86_RS03735, MWL86_RS03730, WP_009165258.1, WP_009165259.1, WP_009165510.1, WP_009165547.1, WP_009165662.1, WP_009165885.1, MWL86_RS06450, WP_040549883.1, WP_083798314.1, MWL86_RS05290, WP_009165490.1, MWL86_RS12470, WP_083798249.1, MWL86_RS11110, WP_009163988.1, WP_009165478.1, WP_156797489.1, MWL86_RS07985, WP_009166212.1, WP_009163552.1, MWL86_RS06065, MWL86_RS00505, WP_156797389.1, WP_156797494.1, MWL86_RS00190, MWL86_RS12410, MWL86_RS01820, MWL86_RS07700, MWL86_RS05075, WP_009164648.1, WP_009164649.1, MWL86_RS11750, WP_009165898.1, WP_009165899.1, WP_040550567.1, WP_040550892.1, WP_050768890.1, WP_050768902.1, WP_009166101.1, WP_009164114.1, WP_009165933.1, WP_040550034.1, WP_156797539.1, MWL86_RS06940, WP_009166089.1, MWL86_RS10385, larE, WP_009164077.1, MWL86_RS00745, MWL86_RS00110, WP_009164122.1, WP_009165364.1, MWL86_RS03105, WP_009165994.1, WP_040550251.1, MWL86_RS03100, WP_050768841.1, WP_040551152.1, MWL86_RS01475, MWL86_RS01470, WP_009164443.1, WP_009165353.1, MWL86_RS01410, WP_009165834.1, WP_009165835.1, WP_009165836.1, WP_040550443.1, MWL86_RS01420, WP_040550990.1, WP_040551142.1, MWL86_RS08735, WP_009163497.1, WP_009163894.1, WP_009164564.1, WP_009165081.1, brnQ, MWL86_RS02330, MWL86_RS10545, WP_009166078.1, MWL86_RS12495, MWL86_RS01500, WP_009164789.1, WP_009165511.1, MWL86_RS02220, WP_009165661.1, MWL86_RS06430, WP_009165884.1, MWL86_RS06445, MWL86_RS01085, WP_040550159.1, MWL86_RS01480, WP_156797517.1, WP_009163567.1, WP_009163551.1, WP_009164275.1, WP_009165431.1, MWL86_RS06405, WP_040550746.1, MWL86_RS00465, MWL86_RS00460, WP_009165532.1, MWL86_RS12655, MWL86_RS12570, MWL86_RS06070, MWL86_RS12450, panF, WP_009164629.1, WP_009163796.1, WP_009163490.1, MWL86_RS04160, WP_009165121.1, WP_009165941.1, MWL86_RS06485, MWL86_RS00820, WP_009165893.1, WP_156797449.1, WP_156797536.1, MWL86_RS08115, WP_009164766.1, MWL86_RS00790, MWL86_RS12400, WP_156797373.1, WP_009165717.1, WP_156797522.1, MWL86_RS02510, WP_009164901.1, WP_083798336.1, MWL86_RS05465, WP_009165703.1, WP_009165704.1, WP_009164337.1, MWL86_RS08425, MWL86_RS05055, WP_009164617.1, WP_009164832.1, WP_009164906.1, WP_009164908.1, MWL86_RS10660, WP_009165096.1, WP_009165125.1, WP_009166006.1, WP_009166008.1, WP_156797453.1, WP_009164082.1, MWL86_RS06310, citF, WP_009165985.1, WP_009163916.1, MWL86_RS05070, MWL86_RS03165, MWL86_RS03155, MWL86_RS11755, tatC, ahpC, gltS, WP_009165514.1, WP_009166161.1, lptB, MWL86_RS01590, WP_009165292.1, rsxA, WP_040550479.1, MWL86_RS04840, WP_156797454.1, MWL86_RS04430, mazG